A KEGG organism pathway
Organism: Mus musculus (house mouse) (Eukaryotes > Animals > Mammals > Rodents) (part 7 of 15)

Reaction sequence 101:
4) (S)-Dihydroorotate <=> Orotate. (S)-Dihydroorotate + Quinone <=> Orotate + Hydroquinone (R01868, EC 1.3.5.2). Catalysed by dihydroorotate dehydrogenase: Dhodh (56749).
5) Orotate + 5-Phospho-alpha-D-ribose 1-diphosphate <=> Orotidine 5'-phosphate. Orotidine 5'-phosphate + Diphosphate <=> Orotate + 5-Phospho-alpha-D-ribose 1-diphosphate (R01870, EC 2.4.2.10). Catalysed by uridine monophosphate synthetase: Umps (22247).
6) Orotidine 5'-phosphate <=> UMP. Orotidine 5'-phosphate <=> UMP + CO2 (R00965, EC 4.1.1.23). Catalysed by uridine monophosphate synthetase: Umps.

Reaction sequence 102 (genes listed for only part of it):
1) Propanoyl-CoA <=> Propenoyl-CoA. Electron-transferring flavoprotein + Propanoyl-CoA <=> Reduced electron-transferring flavoprotein + Propenoyl-CoA (R04432, EC 1.3.8.1). Catalysed by butyryl-CoA dehydrogenase: Acads. Alternatively: Propanoyl-CoA + Oxygen <=> Propenoyl-CoA + Hydrogen peroxide (R12356, EC 1.3.3.6). Catalysed by acyl-CoA oxidase: Acox1, Acox3.
2) Propenoyl-CoA <=> 3-Hydroxypropionyl-CoA. 3-Hydroxypropionyl-CoA <=> Propenoyl-CoA + H2O (R03045, EC 4.2.1.17). Catalysed by enoyl-CoA hydratase: Echs1; enoyl-CoA hydratase / 3-hydroxyacyl-CoA dehydrogenase / 3,2-trans-enoyl-CoA isomerase: Ehhadh; enoyl-CoA hydratase / long-chain 3-hydroxyacyl-CoA dehydrogenase: Hadha.
3) 3-Hydroxypropionyl-CoA <=> 3-Hydroxypropanoate. 3-Hydroxypropanoate + CoA <=> 3-Hydroxypropionyl-CoA + H2O (R03158, EC 3.1.2.4). Catalysed by 3-hydroxyisobutyryl-CoA hydrolase: Hibch (227095).
4) 3-Hydroxypropanoate <=> 3-Oxopropanoate. Reaction R01608. No gene is listed for this step.
5) 3-Oxopropanoate <=> Acetyl-CoA. 3-Oxopropanoate + CoA + NAD+ <=> Acetyl-CoA + CO2 + NADH + H+ (R00705, EC 1.2.1.18, 1.2.1.27). Catalysed by malonate-semialdehyde dehydrogenase (acetylating) / methylmalonate-semialdehyde dehydrogenase: Aldh6a1 (104776). Alternatively: 3-Oxopropanoate + CoA + NADP+ <=> Acetyl-CoA + CO2 + NADPH + H+ (R00706, EC 1.2.1.18). Catalysed by malonate-semialdehyde dehydrogenase (acetylating) / methylmalonate-semialdehyde dehydrogenase: Aldh6a1.

Reaction sequence 103 (genes listed for only part of it):
1) Xanthine <=> Urate. Reaction R02103 (Xdh), as in step 7 of reaction sequence 17. Alternatively: Reaction R02107 (Xdh), as in step 7 of reaction sequence 17.
2) Urate <=> 5-Hydroxyisourate. Urate + Oxygen + H2O <=> 5-Hydroxyisourate + Hydrogen peroxide (R02106, EC 1.7.3.3). Catalysed by urate oxidase: Uox (22262).
3) 5-Hydroxyisourate <=> 5-Hydroxy-2-oxo-4-ureido-2,5-dihydro-1H-imidazole-5-carboxylate. 5-Hydroxyisourate + H2O <=> 5-Hydroxy-2-oxo-4-ureido-2,5-dihydro-1H-imidazole-5-carboxylate (R06601, EC 3.5.2.17). Catalysed by 5-hydroxyisourate hydrolase: Urah (76974).
4) 5-Hydroxy-2-oxo-4-ureido-2,5-dihydro-1H-imidazole-5-carboxylate <=> (S)-Allantoin. 5-Hydroxy-2-oxo-4-ureido-2,5-dihydro-1H-imidazole-5-carboxylate <=> (S)-Allantoin + CO2 (R06604, EC 4.1.1.97). Catalysed by 2-oxo-4-hydroxy-4-carboxy-5-ureidoimidazoline decarboxylase: Urad (231903).
5) (S)-Allantoin <=> Allantoate. Reaction R02425. No gene is listed for this step.
6) Allantoate <=> Urea. Allantoate + H2O <=> (S)-Ureidoglycolate + Urea (R02422, EC 3.5.3.4). Catalysed by allantoicase: Allc (94041).

Reaction sequence 104 (genes listed for only part of it):
1) L-Glutamyl-tRNA(Glu) <=> (S)-4-Amino-5-oxopentanoate. Reaction R04109. No gene is listed for this step.
2) (S)-4-Amino-5-oxopentanoate <=> 5-Aminolevulinate. Reaction R02272. No gene is listed for this step.
3) 5-Aminolevulinate <=> Porphobilinogen. Reaction R00036 (Alad), as in step 2 of reaction sequence 22.
4) Porphobilinogen <=> Hydroxymethylbilane. Reaction R00084 (Hmbs), as in step 3 of reaction sequence 22.
5) Hydroxymethylbilane <=> Uroporphyrinogen III. Reaction R03165 (Uros), as in step 4 of reaction sequence 22.
6) Uroporphyrinogen III <=> Coproporphyrinogen III. Reaction R03197 (Urod), as in step 5 of reaction sequence 22.
7) Coproporphyrinogen III <=> Coproporphyrin III. Coproporphyrinogen III + 3 Oxygen <=> Coproporphyrin III + 3 Hydrogen peroxide (R04178, EC 1.3.3.15). Catalysed by protoporphyrinogen/coproporphyrinogen III oxidase: Ppox.
8) Coproporphyrin III <=> Fe-coproporphyrin III. Fe-coproporphyrin III + 2 H+ <=> Coproporphyrin III + Fe2+ (R11329, EC 4.99.1.9). Catalysed by protoporphyrin/coproporphyrin ferrochelatase: Fech.
9) Fe-coproporphyrin III <=> Heme. Reaction R11522. No gene is listed for this step.

Reaction sequence 105 (genes listed for only part of it):
1) L-Aspartate <=> Iminoaspartate. L-Aspartate + NAD+ <=> Iminoaspartate + NADH + H+ (R07410, EC 1.4.1.21). Catalysed by aspartate dehydrogenase: Aspdh (68352). Alternatively: L-Aspartate + NADP+ <=> Iminoaspartate + NADPH + H+ (R07407, EC 1.4.1.21). Catalysed by aspartate dehydrogenase: Aspdh.
2) Iminoaspartate <=> Quinolinate. Reaction R04292. No gene is listed for this step.
3) Quinolinate <=> Nicotinate D-ribonucleotide. Reaction R03348 (Qprt), as in step 7 of reaction sequence 24.
4) Nicotinate D-ribonucleotide <=> Deamino-NAD+. Reaction R03005 (Nmnat2, Nmnat1, Nmnat3), as in step 8 of reaction sequence 24.
5) Deamino-NAD+ <=> NAD+. Reaction R00257 (Nadsyn1), as in step 9 of reaction sequence 24.

Reaction sequence 106:
1) Octanoyl-[acp] <=> [Lipoyl-carrier protein E2]-N6-octanoyl-L-lysine. Octanoyl-[acp] + Lipoyl-carrier protein E2 <=> [Lipoyl-carrier protein E2]-N6-octanoyl-L-lysine + Acyl-carrier protein (R12427, EC 2.3.1.181). Catalysed by lipoyltransferase 1: Lipt1.
2) [Lipoyl-carrier protein E2]-N6-octanoyl-L-lysine <=> Enzyme N6-(dihydrolipoyl)lysine. [Lipoyl-carrier protein E2]-N6-octanoyl-L-lysine + [Fe-S] cluster scaffold protein carrying a [4Fe-4S]2+ cluster + 2 S-Adenosyl-L-methionine + 2 Reduced [2Fe-2S] ferredoxin + 8 H+ <=> Enzyme N6-(dihydrolipoyl)lysine + [Fe-S] cluster scaffold protein + 2 Hydrogen sulfide + 4 Fe2+ + 2 L-Methionine + 2 5'-Deoxyadenosine + 2 Oxidized [2Fe-2S] ferredoxin (R12423, EC 2.8.1.8). Catalysed by lipoyl synthase: Lias.
3) From the substrate of step 1: Octanoyl-[acp] <=> [Glycine cleavage system H]-N6-octanoyl-L-lysine. Reaction R12428 (Lipt2), as in step 1 of reaction sequence 85.
4) [Glycine cleavage system H]-N6-octanoyl-L-lysine <=> Dihydrolipoylprotein. Reaction R12424 (Lias), as in step 2 of reaction sequence 85.

Reaction sequence 107 (genes listed for only part of it):
1) Progesterone <=> 11-Deoxycorticosterone. Progesterone + [Reduced NADPH---hemoprotein reductase] + Oxygen <=> 11-Deoxycorticosterone + [Oxidized NADPH---hemoprotein reductase] + H2O (R02213, EC 1.14.14.16). Catalysed by steroid 21-monooxygenase: Cyp21a1.
2) 11-Deoxycorticosterone <=> Corticosterone. 11-Deoxycorticosterone + 2 Reduced ferredoxin + Oxygen + 2 H+ <=> Corticosterone + 2 Oxidized ferredoxin + H2O (R03851, EC 1.14.15.4). Catalysed by steroid 11beta-monooxygenase: Cyp11b1, Cyp11b2.
3) Corticosterone <=> 18-Hydroxycorticosterone. Reaction R03262. No gene is listed for this step.
4) 18-Hydroxycorticosterone <=> Aldosterone. Reaction R03263. No gene is listed for this step.

Reaction sequence 108 (genes listed for only part of it):
1) Phosphatidate <=> CDP-diacylglycerol. CTP + Phosphatidate <=> Diphosphate + CDP-diacylglycerol (R01799, EC 2.7.7.41). Catalysed by phosphatidate cytidylyltransferase: Cds2 (110911), Cds1 (74596).
2) CDP-diacylglycerol <=> Phosphatidylserine. Reaction R01800. No gene is listed for this step.
3) Phosphatidylserine <=> Phosphatidylethanolamine. Phosphatidylserine <=> Phosphatidylethanolamine + CO2 (R02055, EC 4.1.1.65). Catalysed by phosphatidylserine decarboxylase: Pisd (320951).

Further reactions:
  Obtusifoliol <=> 4alpha-Methyl-5alpha-ergosta-8,14,24(28)-trien-3beta-ol. Obtusifoliol + 3 [Reduced NADPH---hemoprotein reductase] + 3 Oxygen <=> 4alpha-Methyl-5alpha-ergosta-8,14,24(28)-trien-3beta-ol + Formate + 3 [Oxidized NADPH---hemoprotein reductase] + 4 H2O (R05731, EC 1.14.14.154). Catalysed by sterol 14alpha-demethylase: Cyp51.
  4alpha-Methyl-5alpha-ergosta-8,14,24(28)-trien-3beta-ol <=> 4alpha-Methylfecosterol. 4alpha-Methyl-5alpha-ergosta-8,14,24(28)-trien-3beta-ol + NADPH + H+ <=> 4alpha-Methylfecosterol + NADP+ (R07483, EC 1.3.1.70). Catalysed by Delta14-sterol reductase: Tm7sf2.
  4alpha-Methylfecosterol <=> 24-Methylenelophenol (R07484, EC 5.3.3.5). Catalysed by cholestenol Delta-isomerase: Ebp.
  Delta7-Avenasterol <=> 5-Dehydroavenasterol. Delta7-Avenasterol + 2 Ferrocytochrome b5 + Oxygen + 2 H+ <=> 5-Dehydroavenasterol + 2 Ferricytochrome b5 + 2 H2O (R07486, EC 1.14.19.20). Catalysed by Delta7-sterol 5-desaturase: Sc5d.
  5-Dehydroavenasterol <=> Isofucosterol (R07487, EC 1.3.1.21). Catalysed by 7-dehydrocholesterol reductase: Dhcr7.
  Isofucosterol <=> beta-Sitosterol. Isofucosterol + NADPH + H+ <=> beta-Sitosterol + NADP+ (R07488, EC 1.3.1.-). Catalysed by Delta24-sterol reductase: Dhcr24.
  Episterol <=> 5-Dehydroepisterol. Episterol + 2 Ferrocytochrome b5 + Oxygen + 2 H+ <=> 5-Dehydroepisterol + 2 Ferricytochrome b5 + 2 H2O (R07491, EC 1.14.19.20). Catalysed by Delta7-sterol 5-desaturase: Sc5d.
  5-Dehydroepisterol <=> 24-Methylenecholesterol (R07492, EC 1.3.1.21). Catalysed by 7-dehydrocholesterol reductase: Dhcr7.
  24-Methylenecholesterol <=> Campesterol. 24-Methylenecholesterol + NADPH + H+ <=> Campesterol + NADP+ (R07493, EC 1.3.1.-). Catalysed by Delta24-sterol reductase: Dhcr24.
  (3S)-Citramalyl-CoA <=> Acetyl-CoA + Pyruvate (R00237, EC 4.1.3.25). Catalysed by (S)-citramalyl-CoA lyase: Clybl (69634).
  OPC8-CoA <=> trans-2-Enoyl-OPC8-CoA. OPC8-CoA + FAD <=> trans-2-Enoyl-OPC8-CoA + FADH2 (R07888, EC 1.3.3.6). Catalysed by acyl-CoA oxidase: Acox1, Acox3.
  3-Oxo-OPC8-CoA <=> OPC6-CoA. OPC6-CoA + Acetyl-CoA <=> CoA + 3-Oxo-OPC8-CoA (R07891, EC 2.3.1.16). Catalysed by acetyl-CoA acyltransferase 1: Acaa1a, Acaa1b.
  OPC6-CoA <=> trans-2-Enoyl-OPC6-CoA. OPC6-CoA + FAD <=> trans-2-Enoyl-OPC6-CoA + FADH2 (R07892, EC 1.3.3.6). Catalysed by acyl-CoA oxidase: Acox1, Acox3.
  3-Oxo-OPC6-CoA <=> OPC4-CoA. OPC4-CoA + Acetyl-CoA <=> CoA + 3-Oxo-OPC6-CoA (R07895, EC 2.3.1.16). Catalysed by acetyl-CoA acyltransferase 1: Acaa1a, Acaa1b.
  OPC4-CoA <=> trans-2-Enoyl-OPC4-CoA. OPC4-CoA + FAD <=> trans-2-Enoyl-OPC4-CoA + FADH2 (R07896, EC 1.3.3.6). Catalysed by acyl-CoA oxidase: Acox1, Acox3.
  3-Oxo-OPC4-CoA <=> (+)-7-Isojasmonic acid CoA. (+)-7-Isojasmonic acid CoA + Acetyl-CoA <=> CoA + 3-Oxo-OPC4-CoA (R07899, EC 2.3.1.16). Catalysed by acetyl-CoA acyltransferase 1: Acaa1a, Acaa1b.
  Pyruvate <=> Oxaloacetate. ATP + Pyruvate + HCO3- <=> ADP + Orthophosphate + Oxaloacetate (R00344, EC 6.4.1.1). Catalysed by pyruvate carboxylase: Pcx (18563).
  Citrate <=> Acetyl-CoA. ATP + Citrate + CoA <=> ADP + Orthophosphate + Acetyl-CoA + Oxaloacetate (R00352, EC 2.3.3.8). Catalysed by ATP citrate (pro-S)-lyase: Acly (104112).
  (2S)-Ethylmalonyl-CoA <=> (2R)-Ethylmalonyl-CoA (R09979, EC 5.1.99.1). Catalysed by methylmalonyl-CoA/ethylmalonyl-CoA epimerase: Mcee.
  2-Oxoglutarate <=> L-Glutamate. L-Glutamate + NADP+ + H2O <=> 2-Oxoglutarate + Ammonia + NADPH + H+ (R00248, EC 1.4.1.3). Catalysed by glutamate dehydrogenase (NAD(P)+): Glud1 (14661).
  D-Erythrose 4-phosphate + Glycerone phosphate <=> Sedoheptulose 1,7-bisphosphate. Sedoheptulose 1,7-bisphosphate <=> Glycerone phosphate + D-Erythrose 4-phosphate (R01829, EC 4.1.2.13). Catalysed by fructose-bisphosphate aldolase, class I: Aldoa, Aldoc, Aldob, Aldoart1, Aldoart2.
  3-Methyl-2-oxobutanoic acid <=> L-Valine. L-Valine + 2-Oxoglutarate <=> 3-Methyl-2-oxobutanoic acid + L-Glutamate (R01214, EC 2.6.1.42). Catalysed by branched-chain amino acid aminotransferase: Bcat1, Bcat2.
  (S)-3-Methyl-2-oxopentanoic acid <=> L-Isoleucine. L-Isoleucine + 2-Oxoglutarate <=> (S)-3-Methyl-2-oxopentanoic acid + L-Glutamate (R02199, EC 2.6.1.42). Catalysed by branched-chain amino acid aminotransferase: Bcat1, Bcat2.
  D-Glycerate <=> 2-Phospho-D-glycerate. D-Glycerate + ATP <=> 2-Phospho-D-glycerate + ADP (R08572, EC 2.7.1.165). Catalysed by glycerate 2-kinase: Glyctk (235582).
  L-Glutamate <=> L-Glutamyl-tRNA(Glu). tRNA(Glu) + L-Glutamate + ATP <=> L-Glutamyl-tRNA(Glu) + Diphosphate + AMP (R05578, EC 6.1.1.17). Catalysed by glutamyl-tRNA synthetase: Ears2 (67417); bifunctional glutamyl/prolyl-tRNA synthetase: Eprs1 (107508).
  Malonyl-[acp] methyl ester <=> 3-Ketoglutaryl-[acp] methyl ester. Malonyl-[acp] methyl ester + Malonyl-[acyl-carrier protein] <=> 3-Ketoglutaryl-[acp] methyl ester + CO2 + Acyl-carrier protein (R10115, EC 2.3.1.179). Catalysed by 3-oxoacyl-[acyl-carrier-protein] synthase II: Oxsm.
  Glutaryl-[acp] methyl ester <=> 3-Ketopimeloyl-[acp] methyl ester. Glutaryl-[acp] methyl ester + Malonyl-[acyl-carrier protein] <=> 3-Ketopimeloyl-[acp] methyl ester + CO2 + Acyl-carrier protein (R10119, EC 2.3.1.179). Catalysed by 3-oxoacyl-[acyl-carrier-protein] synthase II: Oxsm.
  Dodecanoyl-[acyl-carrier protein] <=> Dodecanoic acid. Dodecanoyl-[acyl-carrier protein] + H2O <=> Acyl-carrier protein + Dodecanoic acid (R04014, EC 3.1.2.21). Catalysed by medium-chain acyl-[acyl-carrier-protein] hydrolase: Olah (99035).
  Uridine <=> alpha-D-Ribose 1-phosphate. Uridine + Orthophosphate <=> Uracil + alpha-D-Ribose 1-phosphate (R01876, EC 2.4.2.3). Catalysed by uridine phosphorylase: Upp1 (22271), Upp2 (76654).
  Riboflavin <=> FMN. ATP + Riboflavin <=> ADP + FMN (R00549, EC 2.7.1.26). Catalysed by riboflavin kinase: Rfk (54391).
  FMN <=> FAD. ATP + FMN <=> Diphosphate + FAD (R00161, EC 2.7.7.2). Catalysed by FAD synthetase: Flad1 (319945).
  5-Methoxy-2-methyl-3-(all-trans-polyprenyl)benzene-1,4-diol <=> 3-Demethylubiquinol. 5-Methoxy-2-methyl-3-(all-trans-polyprenyl)benzene-1,4-diol + Reduced acceptor + Oxygen <=> 3-Demethylubiquinol + Acceptor + H2O (R12067, EC 1.14.99.60). Catalysed by 3-demethoxyubiquinol 3-hydroxylase: Coq7.
  L-Cystathionine <=> L-Homocysteine. L-Cystathionine + H2O <=> L-Homocysteine + Ammonia + Pyruvate (R01286, EC 4.4.1.13). Catalysed by kynurenine---oxoglutarate transaminase / cysteine-S-conjugate beta-lyase / glutamine---phenylpyruvate transaminase: Kyat3 (229905), Kyat1 (70266).
  L-Homocysteine <=> L-Methionine. 5-Methyltetrahydrofolate + L-Homocysteine <=> Tetrahydrofolate + L-Methionine (R00946, EC 2.1.1.13). Catalysed by 5-methyltetrahydrofolate--homocysteine methyltransferase: Mtr (238505).
  Cob(II)yrinate a,c diamide <=> Adenosyl cobyrinate a,c diamide. 2 ATP + 2 Cob(II)yrinate a,c diamide + [Reduced NADPH---hemoprotein reductase] <=> 2 Triphosphate + 2 Adenosyl cobyrinate a,c diamide + [Oxidized NADPH---hemoprotein reductase] (R12184, EC 2.5.1.17). Catalysed by cob(I)alamin adenosyltransferase: Mmab (77697).
  5-Carboxy-2-pentenoyl-CoA <=> (3S)-3-Hydroxyadipyl-CoA. 5-Carboxy-2-pentenoyl-CoA + H2O <=> (3S)-3-Hydroxyadipyl-CoA (R06942, EC 4.2.1.17). Catalysed by enoyl-CoA hydratase: Echs1; enoyl-CoA hydratase / 3-hydroxyacyl-CoA dehydrogenase / 3,2-trans-enoyl-CoA isomerase: Ehhadh; enoyl-CoA hydratase / long-chain 3-hydroxyacyl-CoA dehydrogenase: Hadha.
  (3S)-3-Hydroxyadipyl-CoA <=> 3-Oxoadipyl-CoA. (3S)-3-Hydroxyadipyl-CoA + NAD+ <=> 3-Oxoadipyl-CoA + NADH + H+ (R06941, EC 1.1.1.35). Catalysed by 3-hydroxyacyl-CoA dehydrogenase: Hadh; enoyl-CoA hydratase / 3-hydroxyacyl-CoA dehydrogenase / 3,2-trans-enoyl-CoA isomerase: Ehhadh.
  D-Fructose 6-phosphate <=> D-Mannose 6-phosphate. D-Mannose 6-phosphate <=> D-Fructose 6-phosphate (R00772, EC 5.3.1.8). Catalysed by mannose-6-phosphate isomerase: Mpi (110119).
  L-Galactose <=> L-Galactono-1,4-lactone. L-Galactose + NAD+ <=> L-Galactono-1,4-lactone + NADH + H+ (R07675, EC 1.1.1.122). Catalysed by D-threo-aldose 1-dehydrogenase: Hsd17b14 (66065).
  Oxaloacetate <=> L-Aspartate. L-Aspartate + 2-Oxoglutarate <=> Oxaloacetate + L-Glutamate (R00355, EC 2.6.1.1). Catalysed by aspartate aminotransferase, cytoplasmic: Got1, Got1l1; aspartate aminotransferase, mitochondrial: Got2.
  Pyruvate <=> L-Alanine. L-Alanine + 2-Oxoglutarate <=> Pyruvate + L-Glutamate (R00258, EC 2.6.1.2). Catalysed by alanine transaminase: Gpt2 (108682), Gpt (76282).
  L-Glutamate <=> N-Acetyl-L-glutamate. Acetyl-CoA + L-Glutamate <=> CoA + N-Acetyl-L-glutamate (R00259, EC 2.3.1.1). Catalysed by N-acetylglutamate synthase: Nags (217214).
  7,8-Dihydroneopterin 3'-triphosphate <=> 6-Carboxy-5,6,7,8-tetrahydropterin. 7,8-Dihydroneopterin 3'-triphosphate + H2O <=> 6-Carboxy-5,6,7,8-tetrahydropterin + Acetaldehyde + Triphosphate (R09959, EC 4.1.2.50). Catalysed by 6-pyruvoyltetrahydropterin/6-carboxytetrahydropterin synthase: Pts.
  Acetate <=> Acetyl-CoA. ATP + Acetate + CoA <=> AMP + Diphosphate + Acetyl-CoA (R00235, EC 6.2.1.1). Catalysed by acetyl-CoA synthetase: Acss2 (60525), Acss1 (68738).
  2-Oxo-3-hydroxy-4-phosphobutanoate <=> O-Phospho-4-hydroxy-L-threonine. O-Phospho-4-hydroxy-L-threonine + 2-Oxoglutarate <=> 2-Oxo-3-hydroxy-4-phosphobutanoate + L-Glutamate (R05085, EC 2.6.1.52). Catalysed by phosphoserine aminotransferase: Psat1.
  Pyridoxine phosphate <=> Pyridoxal phosphate. Pyridoxine phosphate + Oxygen <=> Hydrogen peroxide + Pyridoxal phosphate (R00278, EC 1.4.3.5). Catalysed by pyridoxamine 5'-phosphate oxidase: Pnpo (103711).
  Thiamin monophosphate <=> Thiamine. Thiamin monophosphate + H2O <=> Thiamine + Orthophosphate (R02135, EC 3.1.3.1, 3.1.3.2). Catalysed by alkaline phosphatase: Alpl, Akp3, Alppl2, Alpi; low molecular weight phosphotyrosine protein phosphatase: Acp1 (11431).
  Thiamine <=> Thiamin diphosphate. ATP + Thiamine <=> AMP + Thiamin diphosphate (R00619, EC 2.7.6.2). Catalysed by thiamine pyrophosphokinase: Tpk1 (29807).
  L-Tryptophan <=> Tryptamine. L-Tryptophan <=> Tryptamine + CO2 (R00685, EC 4.1.1.105, 4.1.1.28). Catalysed by aromatic-L-amino-acid/L-tryptophan decarboxylase: Ddc.
  2-trans,6-trans-Farnesal <=> Farnesoic acid. 2-trans,6-trans-Farnesal + NAD+ + H2O <=> Farnesoic acid + NADH + H+ (R08146, EC 1.2.1.3). Catalysed by aldehyde dehydrogenase (NAD+): Aldh2, Aldh3a2, Aldh1b1.
  L-Threonine <=> 2-Oxobutanoate. L-Threonine <=> 2-Oxobutanoate + Ammonia (R00996, EC 4.3.1.19). Catalysed by L-serine/L-threonine ammonia-lyase: Sds (231691), Sdsl (257635).
  L-Cystathionine <=> L-Cysteine. L-Cystathionine + H2O <=> L-Cysteine + Ammonia + 2-Oxobutanoate (R01001, EC 4.4.1.1). Catalysed by cystathionine gamma-lyase: Cth (107869).
  L-Tyrosine <=> Tyramine. L-Tyrosine <=> Tyramine + CO2 (R00736, EC 4.1.1.28). Catalysed by aromatic-L-amino-acid/L-tryptophan decarboxylase: Ddc.
  Ammonia <=> L-Glutamine. ATP + L-Glutamate + Ammonia <=> ADP + Orthophosphate + L-Glutamine (R00253, EC 6.3.1.2). Catalysed by glutamine synthetase: Glul (14645).
  (2R)-3-Sulfolactate <=> 3-Sulfopyruvate. (2R)-3-Sulfolactate + NAD+ <=> 3-Sulfopyruvate + NADH + H+ (R07136, EC 1.1.1.37). Catalysed by malate dehydrogenase: Mdh1; malate dehydrogenase: Mdh2.
  N-Acetylornithine <=> L-Ornithine. N-Acetylornithine + H2O <=> Acetate + L-Ornithine (R00669, EC 3.5.1.14). Catalysed by aminoacylase: Acy1 (109652).
  L-Aspartate <=> beta-Alanine. L-Aspartate <=> beta-Alanine + CO2 (R00489, EC 4.1.1.11, 4.1.1.15). Catalysed by glutamate decarboxylase: Gad1, Gad2; sulfinoalanine decarboxylase / aspartate 1-decarboxylase: Csad (246277), Gadl1 (73748).
  Acetoacetate <=> (R)-3-Hydroxybutanoate. (R)-3-Hydroxybutanoate + NAD+ <=> Acetoacetate + NADH + H+ (R01361, EC 1.1.1.30). Catalysed by 3-hydroxybutyrate dehydrogenase: Bdh1 (71911).
  Sarcosine <=> Glycine. Sarcosine + H2O + Oxygen <=> Glycine + Formaldehyde + Hydrogen peroxide (R00610, EC 1.5.3.1). Catalysed by sarcosine oxidase / L-pipecolate oxidase: Pipox (19193).
  L-Serine <=> Pyruvate. L-Serine <=> Pyruvate + Ammonia (R00220, EC 4.3.1.17, 4.3.1.19). Catalysed by L-serine/L-threonine ammonia-lyase: Sds, Sdsl.
  Spermine <=> 3-Aminopropanal. Spermine + Oxygen + H2O <=> Spermidine + 3-Aminopropanal + Hydrogen peroxide (R09076, EC 1.5.3.16). Catalysed by spermine oxidase: Smox (228608).
  3-Aminopropanal <=> beta-Alanine. 3-Aminopropanal + NAD+ + H2O <=> beta-Alanine + NADH + H+ (R00904, EC 1.2.1.3, 1.2.1.5). Catalysed by aldehyde dehydrogenase (NAD+): Aldh2, Aldh3a2, Aldh1b1; aldehyde dehydrogenase (NAD(P)+): Aldh3a1 (11670), Aldh3b2 (621603), Aldh3b1 (67689), Aldh3b3 (73458); aldehyde dehydrogenase family 9 member A1: Aldh9a1; aldehyde dehydrogenase family 7 member A1: Aldh7a1.
  Caffeine <=> 1,7-Dimethylxanthine. Caffeine + NADPH + Oxygen + H+ <=> 1,7-Dimethylxanthine + NADP+ + Formaldehyde + H2O (R07939, EC 1.14.14.1). Catalysed by cytochrome P450 family 1 subfamily A2: Cyp1a2 (13077).
  dTDP-glucose <=> dTDP-4-oxo-6-deoxy-D-glucose. dTDP-glucose <=> dTDP-4-oxo-6-deoxy-D-glucose + H2O (R06513, EC 4.2.1.46). Catalysed by dTDP-glucose 4,6-dehydratase: Tgds (76355).
  N-Acetyl-alpha-D-galactosamine 1-phosphate <=> UDP-N-acetyl-D-galactosamine. UTP + N-Acetyl-alpha-D-galactosamine 1-phosphate <=> Diphosphate + UDP-N-acetyl-D-galactosamine (R10183, EC 2.7.7.83). Catalysed by UDP-N-acetylglucosamine/UDP-N-acetylgalactosamine diphosphorylase: Uap1, Uap1l1.
  Glycerone <=> Glycerone phosphate. ATP + Glycerone <=> ADP + Glycerone phosphate (R01011, EC 2.7.1.29). Catalysed by triose/dihydroxyacetone kinase / FAD-AMP lyase (cyclizing): Tkfc (225913).
  L-Arginine <=> Agmatine. L-Arginine <=> Agmatine + CO2 (R00566, EC 4.1.1.19). Catalysed by arginine decarboxylase: Azin2 (242669).
  (S)-Malate <=> Pyruvate + CO2. (S)-Malate + NADP+ <=> Pyruvate + CO2 + NADPH + H+ (R00216, EC 1.1.1.40). Catalysed by malate dehydrogenase (oxaloacetate-decarboxylating)(NADP+): Me3 (109264), Me1 (17436).
  Sulfate <=> Adenylyl sulfate. ATP + Sulfate <=> Diphosphate + Adenylyl sulfate (R00529, EC 2.7.7.4). Catalysed by 3'-phosphoadenosine 5'-phosphosulfate synthase: Papss1 (23971), Papss2 (23972).
  Adenylyl sulfate <=> 3'-Phosphoadenylyl sulfate. ATP + Adenylyl sulfate <=> ADP + 3'-Phosphoadenylyl sulfate (R00509, EC 2.7.1.25). Catalysed by 3'-phosphoadenosine 5'-phosphosulfate synthase: Papss1, Papss2.
  2,5-Dioxopentanoate <=> 2-Oxoglutarate. 2,5-Dioxopentanoate + NADP+ + H2O <=> 2-Oxoglutarate + NADPH + H+ (R00264, EC 1.2.1.3). Catalysed by aldehyde dehydrogenase (NAD+): Aldh2, Aldh3a2, Aldh1b1.
  Phenylpyruvate <=> L-Phenylalanine. L-Phenylalanine + 2-Oxoglutarate <=> Phenylpyruvate + L-Glutamate (R00694, EC 2.6.1.1, 2.6.1.5). Catalysed by tyrosine aminotransferase: Tat; aspartate aminotransferase, cytoplasmic: Got1, Got1l1; aspartate aminotransferase, mitochondrial: Got2.
  alpha-D-Glucose 6-phosphate <=> D-Glucose 1-phosphate. D-Glucose 1-phosphate <=> alpha-D-Glucose 6-phosphate (R00959, EC 5.4.2.2). Catalysed by phosphoglucomutase: Pgm1; phosphoglucomutase / phosphopentomutase: Pgm2 (66681).
  L-Glutamate 5-semialdehyde <=> L-Glutamate. L-Glutamate 5-semialdehyde + NADP+ + H2O <=> L-Glutamate + NADPH + H+ (R13148, EC 1.2.1.88). Catalysed by 1-pyrroline-5-carboxylate dehydrogenase: Aldh4a1 (212647).
  D-Mannose 6-phosphate <=> 3-Deoxy-D-glycero-D-galacto-non-2-ulopyranosonate 9-phosphate. Phosphoenolpyruvate + D-Mannose 6-phosphate + H2O <=> 3-Deoxy-D-glycero-D-galacto-non-2-ulopyranosonate 9-phosphate + Orthophosphate (R11439, EC 2.5.1.132). Catalysed by sialic acid synthase: Nans.
  3-Deoxy-D-glycero-D-galacto-non-2-ulopyranosonate <=> CMP-3-deoxy-D-glycero-D-galacto-non-2-ulopyranosonate. CTP + 3-Deoxy-D-glycero-D-galacto-non-2-ulopyranosonate <=> Diphosphate + CMP-3-deoxy-D-glycero-D-galacto-non-2-ulopyranosonate (R11441, EC 2.7.7.92). Catalysed by N-acylneuraminate/3-deoxy-D-glycero-D-galacto-nononate cytidylyltransferase: Cmas.
  UDP-glucuronate <=> UDP-D-xylose. UDP-glucuronate <=> UDP-D-xylose + CO2 (R01384, EC 4.1.1.35). Catalysed by UDP-glucuronate decarboxylase: Uxs1 (67883).
  myo-Inositol <=> D-Glucuronate. myo-Inositol + Oxygen <=> D-Glucuronate + H2O (R01184, EC 1.13.99.1). Catalysed by inositol oxygenase: Miox (56727).
  N-Acetyl-D-glucosamine <=> N-Acetyl-D-glucosamine 6-phosphate. ATP + N-Acetyl-D-glucosamine <=> ADP + N-Acetyl-D-glucosamine 6-phosphate (R01201, EC 2.7.1.59). Catalysed by N-acetylglucosamine kinase: Nagk (56174).
  L-Ornithine <=> Putrescine. L-Ornithine <=> Putrescine + CO2 (R00670, EC 4.1.1.17). Catalysed by ornithine decarboxylase: Odc1 (18263), Ldc1 (332942).
  Lc3Cer <=> Paragloboside. UDP-D-galactose + Lc3Cer <=> UDP + Paragloboside (R05977, EC 2.4.1.275, 2.4.1.-). Catalysed by beta-1,4-galactosyltransferase 1: B4galt1; beta-1,4-galactosyltransferase 2: B4galt2; beta-1,4-galactosyltransferase 3: B4galt3; beta-1,4-galactosyltransferase 4: B4galt4 (56375).
  Hexadecanoic acid <=> Palmitoyl-CoA. ATP + Hexadecanoic acid + CoA <=> AMP + Palmitoyl-CoA + Diphosphate (R01280, EC 6.2.1.3). Catalysed by long-chain-fatty-acid---CoA ligase: Acsl1 (14081), Acsl6 (216739), Acsl5 (433256), Acsl4 (50790), Acsl3 (74205); long-chain-fatty-acid---CoA ligase: Acsbg2 (328845), Acsbg3 (78625), Acsbg1 (94180).
  Ubiquinone + NADH + H+ => Ubiquinol + NAD+. Ubiquinone + NADH + H+ + 4 H+ <=> Ubiquinol + NAD+ + 4 H+ (R11945, EC 7.1.1.2). Catalysed by NADH-ubiquinone oxidoreductase chain 1: mt-Nd1 (17716); NADH-ubiquinone oxidoreductase chain 2: mt-Nd2 (17717); NADH-ubiquinone oxidoreductase chain 3: mt-Nd3 (17718); NADH-ubiquinone oxidoreductase chain 4: mt-Nd4 (17719); NADH-ubiquinone oxidoreductase chain 4L: mt-Nd4l (17720); NADH-ubiquinone oxidoreductase chain 5: mt-Nd5 (17721); NADH-ubiquinone oxidoreductase chain 6: mt-Nd6 (17722); NADH dehydrogenase (ubiquinone) Fe-S protein 1: Ndufs1 (227197); NADH dehydrogenase (ubiquinone) Fe-S protein 2: Ndufs2 (226646); NADH dehydrogenase (ubiquinone) Fe-S protein 3: Ndufs3 (68349); NADH dehydrogenase (ubiquinone) Fe-S protein 7: Ndufs7 (75406); NADH dehydrogenase (ubiquinone) Fe-S protein 8: Ndufs8 (225887); NADH dehydrogenase (ubiquinone) flavoprotein 1: Ndufv1 (17995); NADH dehydrogenase (ubiquinone) flavoprotein 2: Ndufv2 (72900).
  Ubiquinone + Succinate <=> Ubiquinol + Fumarate (R13223, EC 1.3.5.1). Catalysed by succinate dehydrogenase (ubiquinone) flavoprotein subunit: Sdha; succinate dehydrogenase (ubiquinone) iron-sulfur subunit: Sdhb.
  D-Ribose 5-phosphate <=> 5-Phospho-alpha-D-ribose 1-diphosphate. ATP + D-Ribose 5-phosphate <=> AMP + 5-Phospho-alpha-D-ribose 1-diphosphate (R01049, EC 2.7.6.1). Catalysed by ribose-phosphate pyrophosphokinase: Prps2 (110639), Prps1 (19139), Prps1l3 (328099), Prps1l1 (75456).
  (Glc)3 (GlcNAc)2 (Man)9 (PP-Dol)1 + Protein asparagine <=> Dolichyl diphosphate + (Glc)3 (GlcNAc)2 (Man)9 (Asn)1. Protein asparagine + G00008 <=> Dolichyl diphosphate + G00009 (R05976, EC 2.4.99.18). Catalysed by dolichyl-diphosphooligosaccharide---protein glycosyltransferase subunit 4: Gm19774 (102632739), Ost4 (67695); dolichyl-diphosphooligosaccharide---protein glycosyltransferase: Stt3a (16430), Stt3b (68292); dolichyl-diphosphooligosaccharide---protein glycosyltransferase subunit 1 (ribophorin I): Rpn1 (103963); dolichyl-diphosphooligosaccharide---protein glycosyltransferase subunit 2 (ribophorin II): Rpn2 (20014); dolichyl-diphosphooligosaccharide---protein glycosyltransferase subunit DAD1/OST2: Dad1 (13135); dolichyl-diphosphooligosaccharide---protein glycosyltransferase subunit DDOST/WBP1: Ddost (13200).

Name of this pathway: Metabolic pathways - Mus musculus (house mouse)
KEGG pathway mmu01100
